lipid A-core biosynthesis (E. coli K-12) in an organism or community that the file does not name
Subsystem of output_orthofinder_from_IAI1 (PaulineGHG/aucomana), a genome-scale metabolic model of an organism or community that the file does not name. It holds 3 reactions and 4 genes.

reaction | equation | compartment | EC | gene rule | PMID
ADP-heptose:LPS heptosyltransferase II | heptosyl-Kdo2-lipid A + ADP-L-glycero-β-D-manno-heptose → H+ + (heptosyl)2-Kdo2-lipid A + ADP | cytosol | - | (UTI89_C4165) or (UTI89_C4166) | -
kinase that phosphorylates core heptose of lipopolysaccharide | glucosyl-(heptosyl)2-Kdo2-lipid A + ATP → H+ + glucosyl-(heptosyl)2-Kdo2-lipid A-phosphate + ADP | cytosol | - | UTI89_C4173 | -
UDP-glucose:(Glucosyl) LPS alpha1, 3-glucosyltransferase | UDP-α-D-glucose + galactosyl-(1→6)-glucosyl-(1→3)-(heptosyl)3-Kdo2-lipid A-bisphosphate → galactosyl-(glucosyl)2-(heptosyl)3-Kdo2-lipid A-bisphosphate + UDP + H+ | cytosol | - | UTI89_C4172 | -

Genes: UTI89_C4165, UTI89_C4166, UTI89_C4173, UTI89_C4172